Pathway: Ubiquinone and other terpenoid-quinone biosynthesis - Helicobacter pylori Sat464
KEGG pathway hpt00130
Organism: Helicobacter pylori Sat464 (Prokaryotes > Bacteria > Campylobacterota > Helicobacter)
Projected from a reference pathway through KEGG orthologs, so not all of it need apply to this organism.
Class: Metabolism > Metabolism of cofactors and vitamins

[Menaquinone biosynthesis, modified futalosine pathway (module M00931, complete in this genome)]
Step 1: Chorismate => 3-[(1-Carboxyvinyl)oxy]benzoate. Chorismate <=> 3-[(1-Carboxyvinyl)oxy]benzoate + H2O (R10666, EC 4.2.1.151). Catalysed by chorismate dehydratase: HPSAT_02890.
Step 2: 3-[(1-Carboxyvinyl)oxy]benzoate => 6-Amino-6-deoxyfutalosine. S-Adenosyl-L-methionine + 3-[(1-Carboxyvinyl)oxy]benzoate + H2O <=> 6-Amino-6-deoxyfutalosine + L-Methionine + HCO3- (R10667, EC 2.5.1.120). Catalysed by aminodeoxyfutalosine synthase: HPSAT_03515.
Step 3: 6-Amino-6-deoxyfutalosine => Dehypoxanthine futalosine. 6-Amino-6-deoxyfutalosine + H2O <=> Dehypoxanthine futalosine + Adenine (R10668, EC 3.2.2.30). Catalysed by adenosylhomocysteine/aminodeoxyfutalosine nucleosidase: HPSAT_00410.
Step 4: Dehypoxanthine futalosine => Cyclic dehypoxanthine futalosine. Dehypoxanthine futalosine + S-Adenosyl-L-methionine <=> Cyclic dehypoxanthine futalosine + 5'-Deoxyadenosine + L-Methionine (R08588, EC 1.21.98.1). Catalysed by cyclic dehypoxanthinyl futalosine synthase: HPSAT_03505.
Step 5: Cyclic dehypoxanthine futalosine => 1,4-Dihydroxy-6-naphthoate. Cyclic dehypoxanthine futalosine <=> 1,4-Dihydroxy-6-naphthoate + Glycerone (R08589, EC 4.1.99.29). Catalysed by 5,8-dihydroxy-2-naphthoate synthase: HPSAT_00730.

[Further reactions]
* 4-Hydroxybenzoate + all-trans-Polyprenyl diphosphate => 4-Hydroxy-3-polyprenylbenzoate. all-trans-Polyprenyl diphosphate + 4-Hydroxybenzoate <=> 4-Hydroxy-3-polyprenylbenzoate + Diphosphate (R05000, EC 2.5.1.39). Catalysed by 4-hydroxybenzoate polyprenyltransferase: ubiA (HPSAT_06590).
* 2-Methoxy-6-all-trans-polyprenyl-1,4-benzoquinol => 5-Methoxy-2-methyl-3-(all-trans-polyprenyl)benzene-1,4-diol. S-Adenosyl-L-methionine + 2-Methoxy-6-all-trans-polyprenyl-1,4-benzoquinol <=> S-Adenosyl-L-homocysteine + 5-Methoxy-2-methyl-3-(all-trans-polyprenyl)benzene-1,4-diol (R09737, EC 2.1.1.201). Catalysed by demethylmenaquinone methyltransferase / 2-methoxy-6-polyprenyl-1,4-benzoquinol methylase: ubiE (HPSAT_07140).
* Demethylmenaquinol => Menaquinol. Demethylmenaquinol + S-Adenosyl-L-methionine <=> Menaquinol + S-Adenosyl-L-homocysteine (R09736, EC 2.1.1.163). Catalysed by demethylmenaquinone methyltransferase / 2-methoxy-6-polyprenyl-1,4-benzoquinol methylase: ubiE.
* 4-Hydroxy-3-polyprenylbenzoate => 2-Polyprenylphenol. 2-Polyprenylphenol + CO2 <=> 4-Hydroxy-3-polyprenylbenzoate (R04985, EC 4.1.1.98). Catalysed by 4-hydroxy-3-polyprenylbenzoate decarboxylase: HPSAT_05035; flavin prenyltransferase: HPSAT_07100.
* 6-Amino-6-deoxyfutalosine => Futalosine. 6-Amino-6-deoxyfutalosine + H2O <=> Futalosine + Ammonia (R10695, EC 3.5.4.40). Catalysed by aminodeoxyfutalosine deaminase: HPSAT_01335.
* 2-Polyprenyl-6-methoxy-1,4-benzoquinone + S-Adenosyl-L-methionine <=> 2-Polyprenyl-3-methyl-6-methoxy-1,4-benzoquinone + S-Adenosyl-L-homocysteine (R08774). Catalysed by demethylmenaquinone methyltransferase / 2-methoxy-6-polyprenyl-1,4-benzoquinol methylase: ubiE.

[Modules complete in this genome]
* Menaquinone biosynthesis, modified futalosine pathway (M00931)
